Chorismate Biosynthesis in an organism or community that the file does not name
Subsystem of Core_model_1_0_0_alpha (Subasree514/Flux_Simulations), a genome-scale metabolic model of an organism or community that the file does not name. It holds 7 reactions.

- PHOSPHO-ENOL-PYRUVATE + H2O + ERYTHROSE-4P -> 3-DEOXY-D-ARABINO-HEPTULOSONATE-7-P + Pi in the plastid. DAHPSYN-RXN:2-dehydro-3-deoxyphosphoheptonate aldolase (EC 2.5.1.54), no gene assigned.
- 3-DEOXY-D-ARABINO-HEPTULOSONATE-7-P -> 5-Dehydroquinate + Pi in the plastid. 3-DEHYDROQUINATE-SYNTHASE-RXN:NIL (EC 4.2.3.4), no gene assigned.
- 5-Dehydroquinate -> 3-DEHYDRO-SHIKIMATE + H+ + H2O in the plastid. 3-DEHYDROQUINATE-DEHYDRATASE-RXN:NIL (EC 4.2.1.10), no gene assigned.
- 2 H+ + NADPH + 3-DEHYDRO-SHIKIMATE -> NADP + Shikimate in the plastid. SHIKIMATE-5-DEHYDROGENASE-RXN:Shikimate 5-dehydrogenase (EC 1.1.1.25), no gene assigned.
- ATP + Shikimate -> SHIKIMATE-5P + ADP + H+ in the plastid. SHIKIMATE-KINASE-RXN:shikimate-kinase (EC 2.7.1.71), no gene assigned.
- PHOSPHO-ENOL-PYRUVATE + SHIKIMATE-5P -> Pi + 3-ENOLPYRUVYL-SHIKIMATE-5P in the plastid. 2.5.1.19-RXN:NIL, no gene assigned.
- 3-ENOLPYRUVYL-SHIKIMATE-5P -> Pi + Chorismate in the plastid. CHORISMATE-SYNTHASE-RXN:Chorismate synthase (EC 4.2.3.5), no gene assigned.